Pathway: Sulfur metabolism - Sphingomonas sp. FARSPH
KEGG pathway sphf00920
Organism: Sphingomonas sp. FARSPH (Prokaryotes > Bacteria > Alphaproteobacteria > Sphingomonas)
Derived from the reference map by orthology, which does not show that the pathway is active here.
Class: Metabolism > Energy metabolism

Assimilatory sulfate reduction, sulfate => H2S (module M00176, partly present):
Step 1: Sulfate <=> Adenylyl sulfate. ATP + Sulfate <=> Diphosphate + Adenylyl sulfate (R00529, EC 2.7.7.4). Catalysed by bifunctional enzyme CysN/CysC: DM480_13875; sulfate adenylyltransferase subunit 2: DM480_13880.
Step 2: Adenylyl sulfate => 3'-Phosphoadenylyl sulfate. ATP + Adenylyl sulfate <=> ADP + 3'-Phosphoadenylyl sulfate (R00509, EC 2.7.1.25). Catalysed by bifunctional enzyme CysN/CysC: DM480_13875.
Step 3: 3'-Phosphoadenylyl sulfate => Sulfite. Thioredoxin + 3'-Phosphoadenylyl sulfate <=> Thioredoxin disulfide + Sulfite + Adenosine 3',5'-bisphosphate (R02021, EC 1.8.4.8). Catalysed by phosphoadenosine phosphosulfate reductase: DM480_13185.
Step 4: Sulfite <=> Hydrogen sulfide. Hydrogen sulfide + 3 NADP+ + 3 H2O <=> Sulfite + 3 NADPH + 3 H+ (R00858, EC 1.8.1.2). Catalysed by sulfite reductase (NADPH) hemoprotein beta-component: DM480_13195.

Further reactions:
- 3'-Phosphoadenylyl sulfate => Adenylyl sulfate. 3'-Phosphoadenylyl sulfate + H2O <=> Adenylyl sulfate + Orthophosphate (R00508, EC 3.1.3.7). Catalysed by 3'(2'), 5'-bisphosphate nucleotidase: DM480_13870.
- Hydrogen sulfide => Polysulfide. n Hydrogen sulfide + n Quinone <=> Polysulfide + n Hydroquinone (R10152, EC 1.8.5.4). Catalysed by sulfide:quinone oxidoreductase: DM480_16715.
- Alkanesulfonate => Sulfite. Alkanesulfonate + Reduced FMN + Oxygen <=> Aldehyde + FMN + Sulfite + H2O (R07210, EC 1.14.14.5). Catalysed by FMN reductase: DM480_08225.
- Methanesulfonic acid => Sulfite. Methanesulfonic acid + Reduced FMN + Oxygen <=> FMN + Sulfite + H2O + Formaldehyde (R10206, EC 1.14.14.34, 1.14.14.5). Catalysed by FMN reductase: DM480_08225.

Other genes on the map:
- DM480_16685: cytochrome

Modules complete in this genome:
- Cysteine biosynthesis, serine => cysteine (M00021)
